Pathway: Biosynthesis of nucleotide sugars - Bradyrhizobium sp. ORS 285
KEGG pathway bro01250
Organism: Bradyrhizobium sp. ORS 285 (Prokaryotes > Bacteria > Alphaproteobacteria > Bradyrhizobium)
The steps and any description are KEGG's general ones. This genome's genes are matched to them by orthology.
Class: Pathway map

[UDP-MurNAc biosynthesis, Fru-6P => UDP-MurNAc (module M00995, complete in this genome)]
1) D-Fructose 6-phosphate => D-Glucosamine 6-phosphate. L-Glutamine + D-Fructose 6-phosphate <=> L-Glutamate + D-Glucosamine 6-phosphate (R00768, EC 2.6.1.16). Catalysed by glutamine---fructose-6-phosphate transaminase (isomerizing): glmS (BRAD285_3610).
2) D-Glucosamine 6-phosphate => alpha-D-Glucosamine 1-phosphate. alpha-D-Glucosamine 1-phosphate <=> D-Glucosamine 6-phosphate (R02060, EC 5.4.2.10). Catalysed by phosphoglucosamine mutase: glmM (BRAD285_5923).
3) alpha-D-Glucosamine 1-phosphate => N-Acetyl-alpha-D-glucosamine 1-phosphate. Acetyl-CoA + alpha-D-Glucosamine 1-phosphate <=> CoA + N-Acetyl-alpha-D-glucosamine 1-phosphate (R05332, EC 2.3.1.157). Catalysed by bifunctional UDP-N-acetylglucosamine pyrophosphorylase / glucosamine-1-phosphate N-acetyltransferase: glmU (BRAD285_3612).
4) N-Acetyl-alpha-D-glucosamine 1-phosphate => UDP-N-acetyl-alpha-D-glucosamine. UTP + N-Acetyl-alpha-D-glucosamine 1-phosphate <=> Diphosphate + UDP-N-acetyl-alpha-D-glucosamine (R00416, EC 2.7.7.23). Catalysed by bifunctional UDP-N-acetylglucosamine pyrophosphorylase / glucosamine-1-phosphate N-acetyltransferase: glmU.
5) UDP-N-acetyl-alpha-D-glucosamine => UDP-N-acetyl-3-(1-carboxyvinyl)-D-glucosamine. Phosphoenolpyruvate + UDP-N-acetyl-alpha-D-glucosamine <=> UDP-N-acetyl-3-(1-carboxyvinyl)-D-glucosamine + Orthophosphate (R00660, EC 2.5.1.7). Catalysed by UDP-N-acetylglucosamine 1-carboxyvinyltransferase: murA (BRAD285_6706), murA (BRAD285_7671).
6) UDP-N-acetyl-3-(1-carboxyvinyl)-D-glucosamine => UDP-N-acetylmuramate. UDP-N-acetylmuramate + NAD+ <=> UDP-N-acetyl-3-(1-carboxyvinyl)-D-glucosamine + NADH + H+ (R03191, EC 1.3.1.98). Catalysed by UDP-N-acetylmuramate dehydrogenase: murB (BRAD285_5621). Alternatively: UDP-N-acetylmuramate + NADP+ <=> UDP-N-acetyl-3-(1-carboxyvinyl)-D-glucosamine + NADPH + H+ (R03192, EC 1.3.1.98). Catalysed by UDP-N-acetylmuramate dehydrogenase: murB.

[ADP-LDmanHep biosynthesis, sedoheptulose-7P => ADP-LDmanHep (module M00064, complete in this genome)]
1) Sedoheptulose 7-phosphate <=> D-glycero-beta-D-manno-Heptose 7-phosphate (R05645, EC 5.3.1.28). Catalysed by D-sedoheptulose 7-phosphate isomerase: gmhA (BRAD285_2025), BRAD285_2064.
2) D-glycero-beta-D-manno-Heptose 7-phosphate => D-glycero-beta-D-manno-Heptose 1,7-bisphosphate. ATP + D-glycero-beta-D-manno-Heptose 7-phosphate <=> ADP + D-glycero-beta-D-manno-Heptose 1,7-bisphosphate (R05646, EC 2.7.1.167). Catalysed by D-beta-D-heptose 7-phosphate kinase / D-beta-D-heptose 1-phosphate adenosyltransferase: rfaE (BRAD285_2028).
3) D-glycero-beta-D-manno-Heptose 1,7-bisphosphate => D-glycero-beta-D-manno-Heptose 1-phosphate. D-glycero-beta-D-manno-Heptose 1,7-bisphosphate + H2O <=> D-glycero-beta-D-manno-Heptose 1-phosphate + Orthophosphate (R05647, EC 3.1.3.82). Catalysed by D-glycero-D-manno-heptose 1,7-bisphosphate phosphatase: BRAD285_2024.
4) D-glycero-beta-D-manno-Heptose 1-phosphate => ADP-D-glycero-beta-D-manno-heptose. ATP + D-glycero-beta-D-manno-Heptose 1-phosphate <=> Diphosphate + ADP-D-glycero-beta-D-manno-heptose (R05644, EC 2.7.7.70). Catalysed by D-beta-D-heptose 7-phosphate kinase / D-beta-D-heptose 1-phosphate adenosyltransferase: rfaE.
5) ADP-D-glycero-beta-D-manno-heptose <=> ADP-L-glycero-beta-D-manno-heptose (R05176, EC 5.1.3.20). Catalysed by ADP-L-glycero-D-manno-heptose 6-epimerase: rfaD (BRAD285_2027).

[GDP-D-Rha4N biosynthesis, Fru-6P => GDP-D-Rha4N (module M01006, complete in this genome)]
1) D-Fructose 6-phosphate <=> D-Mannose 6-phosphate. D-Mannose 6-phosphate <=> D-Fructose 6-phosphate (R00772, EC 5.3.1.8). Catalysed by mannose-1-phosphate guanylyltransferase / mannose-6-phosphate isomerase: manC (BRAD285_2078).
2) D-Mannose 6-phosphate <=> D-Mannose 1-phosphate (R01818, EC 5.4.2.8). Catalysed by phosphomannomutase / phosphoglucomutase: BRAD285_0254.
3) D-Mannose 1-phosphate => GDP-mannose. GTP + D-Mannose 1-phosphate <=> Diphosphate + GDP-mannose (R00885, EC 2.7.7.13). Catalysed by mannose-1-phosphate guanylyltransferase: BRAD285_2066; mannose-1-phosphate guanylyltransferase / mannose-6-phosphate isomerase: manC.
4) GDP-mannose => GDP-4-dehydro-6-deoxy-D-mannose. GDP-mannose <=> GDP-4-dehydro-6-deoxy-D-mannose + H2O (R00888, EC 4.2.1.47). Catalysed by GDPmannose 4,6-dehydratase: gmd (BRAD285_1381), gmd (BRAD285_7158).
5) GDP-4-dehydro-6-deoxy-D-mannose => GDP-4-amino-4,6-dideoxy-alpha-D-mannose. GDP-4-amino-4,6-dideoxy-alpha-D-mannose + 2-Oxoglutarate <=> GDP-4-dehydro-6-deoxy-D-mannose + L-Glutamate (R10460, EC 2.6.1.102). Catalysed by perosamine synthetase: BRAD285_1825.

[UDP-Glc biosynthesis, Glc => UDP-Glc (module M00549, complete in this genome)]
1) alpha-D-Glucose => alpha-D-Glucose 6-phosphate. ATP + alpha-D-Glucose <=> ADP + alpha-D-Glucose 6-phosphate (R01786, EC 2.7.1.2). Catalysed by glucokinase: glk (BRAD285_5826).
2) alpha-D-Glucose 6-phosphate => D-Glucose 1-phosphate. D-Glucose 1-phosphate <=> alpha-D-Glucose 6-phosphate (R00959, EC 5.4.2.2). Catalysed by phosphoglucomutase: pgm (BRAD285_5354); phosphomannomutase / phosphoglucomutase: BRAD285_0254.
3) D-Glucose 1-phosphate => UDP-glucose. UTP + D-Glucose 1-phosphate <=> Diphosphate + UDP-glucose (R00289, EC 2.7.7.9). Catalysed by UTP--glucose-1-phosphate uridylyltransferase: ExoN (BRAD285_0605).

[UDP-Xyl/L-Ara biosynthesis, UDP-Glc => UDP-Xyl => UDP-L-Ala (module M00997, complete in this genome)]
1) UDP-glucose => UDP-glucuronate. UDP-glucose + H2O + 2 NAD+ <=> UDP-glucuronate + 2 NADH + 2 H+ (R00286, EC 1.1.1.22). Catalysed by UDPglucose 6-dehydrogenase: rkpK (BRAD285_0251).
2) UDP-glucuronate => UDP-D-xylose. UDP-glucuronate <=> UDP-D-xylose + CO2 (R01384, EC 4.1.1.35). Catalysed by UDP-glucuronate decarboxylase: BRAD285_5210.
3) UDP-D-xylose <=> UDP-L-arabinose. UDP-L-arabinose <=> UDP-D-xylose (R01473, EC 5.1.3.5). Catalysed by UDP-arabinose 4-epimerase: exoB (BRAD285_6141).

[CMP-KDO biosynthesis, ribulose-5P => CMP-KDO (module M00063, partly present)]
1) D-Ribulose 5-phosphate => D-Arabinose 5-phosphate. D-Arabinose 5-phosphate <=> D-Ribulose 5-phosphate (R01530, EC 5.3.1.13). Catalysed by arabinose-5-phosphate isomerase: kpsF (BRAD285_6191).
2) D-Arabinose 5-phosphate => 3-Deoxy-D-manno-octulosonate 8-phosphate. 3-Deoxy-D-manno-octulosonate 8-phosphate + Orthophosphate <=> Phosphoenolpyruvate + D-Arabinose 5-phosphate + H2O (R03254, EC 2.5.1.55). Catalysed by 2-dehydro-3-deoxyphosphooctonate aldolase (KDO 8-P synthase): kdsA (BRAD285_3275).
3) 3-Deoxy-D-manno-octulosonate 8-phosphate => 3-Deoxy-D-manno-octulosonate. Reaction R03350. No gene is listed for this step.
4) 3-Deoxy-D-manno-octulosonate => CMP-3-deoxy-D-manno-octulosonate. CTP + 3-Deoxy-D-manno-octulosonate <=> Diphosphate + CMP-3-deoxy-D-manno-octulosonate (R03351, EC 2.7.7.38). Catalysed by 3-deoxy-manno-octulosonate cytidylyltransferase (CMP-KDO synthetase): kdsB (BRAD285_0506).

[dTDP-L-Rha biosynthesis, Glc-1P => dTDP-L-Rha (module M00793, partly present)]
1) D-Glucose 1-phosphate => dTDP-glucose. dTTP + D-Glucose 1-phosphate <=> Diphosphate + dTDP-glucose (R02328, EC 2.7.7.24). Catalysed by glucose-1-phosphate thymidylyltransferase: BRAD285_5199.
2) dTDP-glucose => dTDP-4-oxo-6-deoxy-D-glucose. dTDP-glucose <=> dTDP-4-oxo-6-deoxy-D-glucose + H2O (R06513, EC 4.2.1.46). Catalysed by dTDP-glucose 4,6-dehydratase: BRAD285_2063.
3) dTDP-4-oxo-6-deoxy-D-glucose <=> dTDP-4-dehydro-beta-L-rhamnose (R06514, EC 5.1.3.13). Catalysed by dTDP-4-dehydrorhamnose 3,5-epimerase: rfbC (BRAD285_2418).
4) dTDP-4-dehydro-beta-L-rhamnose => dTDP-L-rhamnose. Reaction R02777. No gene is listed for this step.

[UDP-MurNAc biosynthesis, anhMurNAc => UDP-MurNAc (module M00996, partly present)]
1) 1,6-Anhydro-N-acetyl-beta-muramate => N-Acetylmuramic acid 6-phosphate. ATP + 1,6-Anhydro-N-acetyl-beta-muramate + H2O <=> ADP + N-Acetylmuramic acid 6-phosphate (R12755, EC 2.7.1.170). Catalysed by anhydro-N-acetylmuramic acid kinase: anmK (BRAD285_3789).
2) N-Acetylmuramic acid 6-phosphate => N-Acetylmuramate. Reaction R11785. No gene is listed for this step.
3) N-Acetylmuramate => N-Acetylmuramic acid alpha-1-phosphate. N-Acetylmuramate + ATP <=> N-Acetylmuramic acid alpha-1-phosphate + ADP (R11024, EC 2.7.1.221). Catalysed by N-acetylmuramate 1-kinase: Conserved Hypothetical protein (BRAD285_7589).
4) N-Acetylmuramic acid alpha-1-phosphate => UDP-N-acetylmuramate. N-Acetylmuramic acid alpha-1-phosphate + UTP <=> UDP-N-acetylmuramate + Diphosphate (R11025, EC 2.7.7.99). Catalysed by N-acetyl-alpha-D-muramate 1-phosphate uridylyltransferase: BRAD285_7345.

[GDP-DDmanHep biosynthesis, sedoheptulose-7P => GDP-DDmanHep (module M01028, partly present)]
1) Sedoheptulose 7-phosphate <=> D-glycero-alpha-D-manno-Heptose 7-phosphate (R09769, EC 5.3.1.28). Catalysed by D-sedoheptulose 7-phosphate isomerase: gmhA, BRAD285_2064.
2) D-glycero-alpha-D-manno-Heptose 7-phosphate => D-glycero-alpha-D-manno-Heptose 1,7-bisphosphate. Reaction R09770. No gene is listed for this step.
3) D-glycero-alpha-D-manno-Heptose 1,7-bisphosphate => D-glycero-alpha-D-manno-Heptose 1-phosphate. D-glycero-alpha-D-manno-Heptose 1,7-bisphosphate + H2O <=> D-glycero-alpha-D-manno-Heptose 1-phosphate + Orthophosphate (R09771, EC 3.1.3.83). Catalysed by D-glycero-D-manno-heptose 1,7-bisphosphate phosphatase: BRAD285_2024.
4) D-glycero-alpha-D-manno-Heptose 1-phosphate => GDP-D-glycero-alpha-D-manno-heptose. Reaction R09772. No gene is listed for this step.

[UDP-GalNAcA biosynthesis, UDP-GlcNAc => UDP-GalNAcA (module M01036, partly present)]
1) UDP-N-acetyl-alpha-D-glucosamine => UDP-N-acetyl-2-amino-2-deoxy-D-glucuronate. UDP-N-acetyl-alpha-D-glucosamine + 2 NAD+ + H2O <=> UDP-N-acetyl-2-amino-2-deoxy-D-glucuronate + 2 NADH + 2 H+ (R00421, EC 1.1.1.136). Catalysed by UDP-N-acetyl-D-glucosamine/UDP-N-acetyl-D-galactosamine dehydrogenase: BRAD285_2076.
2) UDP-N-acetyl-2-amino-2-deoxy-D-glucuronate <=> UDP-N-acetyl-D-galactosaminuronic acid. Reaction R08706. No gene is listed for this step.
3) From the substrate of step 1: UDP-N-acetyl-alpha-D-glucosamine <=> UDP-N-acetyl-D-galactosamine. Reaction R00418. No gene is listed for this step.
4) UDP-N-acetyl-D-galactosamine => UDP-N-acetyl-D-galactosaminuronic acid. UDP-N-acetyl-D-galactosamine + 2 NAD+ + H2O <=> UDP-N-acetyl-D-galactosaminuronic acid + 2 NADH + 2 H+ (R06894, EC 1.1.1.-). Catalysed by UDP-N-acetyl-D-glucosamine/UDP-N-acetyl-D-galactosamine dehydrogenase: BRAD285_2076.

[Further reactions]
D-Glucose 1-phosphate => CDP-glucose. CTP + D-Glucose 1-phosphate <=> Diphosphate + CDP-glucose (R00956, EC 2.7.7.33). Catalysed by glucose-1-phosphate cytidylyltransferase: BRAD285_2412.
CDP-4-dehydro-6-deoxy-D-glucose => CDP-4-dehydro-3,6-dideoxy-D-glucose. CDP-4-dehydro-3,6-dideoxy-D-glucose + NAD+ + H2O <=> CDP-4-dehydro-6-deoxy-D-glucose + NADH + H+ (R03391, EC 1.17.1.1). Catalysed by CDP-4-dehydro-6-deoxyglucose reductase, E3: BRAD285_4871.
CDP-4-dehydro-6-deoxy-D-glucose => CDP-4-dehydro-3,6-dideoxy-D-glucose. CDP-4-dehydro-3,6-dideoxy-D-glucose + NADP+ + H2O <=> CDP-4-dehydro-6-deoxy-D-glucose + NADPH + H+ (R03392, EC 1.17.1.1). Catalysed by CDP-4-dehydro-6-deoxyglucose reductase, E3: BRAD285_4871.
CDP-3,6-dideoxy-D-glucose <=> CDP-3,6-dideoxy-D-mannose (R04266, EC 5.1.3.10). Catalysed by CDP-paratose 2-epimerase: rfbE (BRAD285_5204).
GDP-4-dehydro-6-deoxy-D-mannose => GDP-L-fucose. GDP-L-fucose + NADP+ <=> GDP-4-dehydro-6-deoxy-D-mannose + NADPH + H+ (R05692, EC 1.1.1.271). Catalysed by GDP-L-fucose synthase: fcl (BRAD285_1976).
UDP-glucuronate <=> UDP-D-galacturonate (R01385, EC 5.1.3.6). Catalysed by UDP-glucuronate 4-epimerase: putative nucleotide sugar epimerase (BRAD285_2077).
UDP-glucose <=> UDP-alpha-D-galactose (R00291, EC 5.1.3.2). Catalysed by UDP-glucose 4-epimerase: galE (BRAD285_2022), BRAD285_5498.
D-Glucose 1-phosphate => ADP-glucose. ATP + D-Glucose 1-phosphate <=> Diphosphate + ADP-glucose (R00948, EC 2.7.7.27). Catalysed by glucose-1-phosphate adenylyltransferase: glgC (BRAD285_6670).
dTDP-6-deoxy-beta-L-talose <=> dTDP-L-rhamnose (R10279, EC 5.1.3.25). Catalysed by dTDP-L-rhamnose 4-epimerase: BRAD285_5203.
alpha-D-Glucose 6-phosphate <=> D-Fructose 6-phosphate (R13199, EC 5.3.1.9). Catalysed by transaldolase / glucose-6-phosphate isomerase: BRAD285_1497.
N-Acetyl-D-glucosamine => N-Acetyl-alpha-D-glucosamine 1-phosphate. N-Acetyl-D-glucosamine + ATP <=> N-Acetyl-alpha-D-glucosamine 1-phosphate + ADP (R08968, EC 2.7.1.162, 2.7.1.-). Catalysed by N-acetylmuramate 1-kinase: Conserved Hypothetical protein.
D-Fructose => D-Fructose 6-phosphate. ATP + D-Fructose <=> ADP + D-Fructose 6-phosphate (R00760, EC 2.7.1.4). Catalysed by fructokinase: BRAD285_6671.

[Modules complete in this genome]
ADP-LDmanHep biosynthesis, sedoheptulose-7P => ADP-LDmanHep (M00064)
UDP-Glc biosynthesis, Glc => UDP-Glc (M00549)
UDP-GlcNAc biosynthesis, prokaryotes, Fru-6P => UDP-GlcNAc (M00909)
UDP-MurNAc biosynthesis, Fru-6P => UDP-MurNAc (M00995)
GDP-L-Fuc biosynthesis, GDP-Man => GDP-L-Fuc (M01016)
UDP-Xyl/L-Ara biosynthesis, UDP-Glc => UDP-Xyl => UDP-L-Ala (M00997)
UDP-GlcA/GalA biosynthesis, UDP-Glc => UDP-GlcA => UDP-GalA (M00999)
GDP-D-Rha4N biosynthesis, Fru-6P => GDP-D-Rha4N (M01006)
GDP-Man biosynthesis, Fru-6P => GDP-Man (M01000)
